Metabolic pathways - Rhizobium rhizogenes K84 (part 2 of 10)
KEGG pathway ara01100
Organism: Rhizobium rhizogenes K84 (Prokaryotes > Bacteria > Alphaproteobacteria > Rhizobium)
Projected from a reference pathway through KEGG orthologs, so not all of it need apply to this organism.

[Catechol meta-cleavage, catechol => acetyl-CoA / 4-methylcatechol => propanoyl-CoA (module M00569, complete in this genome)]
Step 9: 2-Hydroxy-5-methyl-cis,cis-muconic semialdehyde <=> 2-Hydroxy-5-methyl-cis,cis-muconate. 2-Hydroxy-5-methyl-cis,cis-muconic semialdehyde + NAD+ + H2O <=> 2-Hydroxy-5-methyl-cis,cis-muconate + NADH + H+ (R05353, EC 1.2.1.85). Catalysed by aminomuconate-semialdehyde/2-hydroxymuconate-6-semialdehyde dehydrogenase: betB.
Step 10: 2-Hydroxy-5-methyl-cis,cis-muconate <=> 2-Oxo-5-methyl-cis-muconate (R05389, EC 5.3.2.6). Catalysed by 4-oxalocrotonate tautomerase: Arad_12163, Arad_4160.
Step 11: 2-Oxo-5-methyl-cis-muconate <=> 2-Hydroxy-cis-hex-2,4-dienoate. 2-Oxo-5-methyl-cis-muconate <=> 2-Hydroxy-cis-hex-2,4-dienoate + CO2 (R05374, EC 4.1.1.77). Catalysed by 2-oxo-3-hexenedioate decarboxylase: Arad_7266.
Step 12: 2-Hydroxy-cis-hex-2,4-dienoate <=> 4-Hydroxy-2-oxohexanoic acid. Reaction R05864. No gene is listed for this step.
Step 13: 4-Hydroxy-2-oxohexanoic acid <=> Pyruvate + Propanal. Reaction R05298. No gene is listed for this step.
Step 14: Propanal <=> Propanoyl-CoA. Reaction R09097. No gene is listed for this step.

[Cobalamin biosynthesis, aerobic, uroporphyrinogen III => precorrin 2 => cobyrinate a,c-diamide (module M00925, complete in this genome)]
Step 1: Uroporphyrinogen III <=> Precorrin 2. 2 S-Adenosyl-L-methionine + Uroporphyrinogen III <=> 2 S-Adenosyl-L-homocysteine + Precorrin 2 (R03194, EC 2.1.1.107). Catalysed by uroporphyrin-III C-methyltransferase / precorrin-2 dehydrogenase / sirohydrochlorin ferrochelatase: cysG (Arad_2277); uroporphyrin-III C-methyltransferase: cobA (Arad_2786).
Step 2: Precorrin 2 <=> Precorrin 3A. S-Adenosyl-L-methionine + Precorrin 2 <=> S-Adenosyl-L-homocysteine + Precorrin 3A + H+ (R03948, EC 2.1.1.130). Catalysed by precorrin-2/cobalt-factor-2 C20-methyltransferase: cobI (Arad_9594).
Step 3: Precorrin 3A <=> Precorrin 3B. Precorrin 3A + Oxygen + NADH + H+ <=> Precorrin 3B + NAD+ + H2O (R05217, EC 1.14.13.83). Catalysed by precorrin-3B synthase: cobG (Arad_9596).
Step 4: Precorrin 3B <=> Precorrin 4. S-Adenosyl-L-methionine + Precorrin 3B <=> S-Adenosyl-L-homocysteine + Precorrin 4 (R05180, EC 2.1.1.131). Catalysed by precorrin-3B C17-methyltransferase / cobalt-factor III methyltransferase: cobJ (Arad_9593).
Step 5: Precorrin 4 <=> Precorrin 5. S-Adenosyl-L-methionine + Precorrin 4 <=> S-Adenosyl-L-homocysteine + Precorrin 5 (R05181, EC 2.1.1.133). Catalysed by precorrin-4/cobalt-precorrin-4 C11-methyltransferase: cobM (Arad_9589).
Step 6: Precorrin 5 <=> Precorrin 6X. Precorrin 6X + Acetate + S-Adenosyl-L-homocysteine <=> Precorrin 5 + S-Adenosyl-L-methionine + H2O (R05219, EC 2.1.1.152). Catalysed by precorrin-6A synthase: cobF (Arad_9597).
Step 7: Precorrin 6X <=> Precorrin 6Y. Precorrin 6Y + NADP+ <=> Precorrin 6X + NADPH + H+ (R05150, EC 1.3.1.54). Catalysed by precorrin-6A/cobalt-precorrin-6A reductase: cobK (Arad_9592).
Step 8: Precorrin 6Y <=> Precorrin 8X. 2 S-Adenosyl-L-methionine + Precorrin 6Y <=> 2 S-Adenosyl-L-homocysteine + Precorrin 8X + CO2 (R05149, EC 2.1.1.132). Catalysed by precorrin-6B C5,15-methyltransferase / cobalt-precorrin-6B C5,C15-methyltransferase: cobL (Arad_9591).
Step 9: Precorrin 8X <=> Hydrogenobyrinate (R05177, EC 5.4.99.61). Catalysed by precorrin-8X/cobalt-precorrin-8 methylmutase: cobH (Arad_9595).
Step 10: Hydrogenobyrinate <=> Hydrogenobyrinate a,c diamide. Hydrogenobyrinate + 2 L-Glutamine + 2 ATP + 2 H2O <=> Hydrogenobyrinate a,c diamide + 2 Orthophosphate + 2 L-Glutamate + 2 ADP (R05224, EC 6.3.5.9). Catalysed by cobyrinic acid a,c-diamide synthase: cobB (Arad_2785).
Step 11: Hydrogenobyrinate a,c diamide <=> Cob(II)yrinate a,c diamide. Hydrogenobyrinate a,c diamide + Cobalt ion + ATP + H2O <=> Cob(II)yrinate a,c diamide + Orthophosphate + ADP + H+ (R05227, EC 6.6.1.2). Catalysed by cobaltochelatase CobN: cobN (Arad_2797); cobaltochelatase CobS: cobS (Arad_4229); cobaltochelatase CobT: cobT (Arad_4228).

[Histidine biosynthesis, PRPP => histidine (module M00026, complete in this genome)]
Step 1: 5-Phospho-alpha-D-ribose 1-diphosphate <=> 1-(5-Phospho-D-ribosyl)-ATP. 1-(5-Phospho-D-ribosyl)-ATP + Diphosphate <=> ATP + 5-Phospho-alpha-D-ribose 1-diphosphate (R01071, EC 2.4.2.17). Catalysed by ATP phosphoribosyltransferase: hisG (Arad_1058); ATP phosphoribosyltransferase regulatory subunit: hisZ (Arad_1056).
Step 2: 1-(5-Phospho-D-ribosyl)-ATP <=> Phosphoribosyl-AMP. 1-(5-Phospho-D-ribosyl)-ATP + H2O <=> Phosphoribosyl-AMP + Diphosphate (R04035, EC 3.6.1.31). Catalysed by phosphoribosyl-ATP pyrophosphohydrolase: hisE (Arad_0053).
Step 3: Phosphoribosyl-AMP <=> 5-(5-Phospho-D-ribosylaminoformimino)-1-(5-phosphoribosyl)-imidazole-4-carboxamide. Phosphoribosyl-AMP + H2O <=> 5-(5-Phospho-D-ribosylaminoformimino)-1-(5-phosphoribosyl)-imidazole-4-carboxamide (R04037, EC 3.5.4.19). Catalysed by phosphoribosyl-AMP cyclohydrolase: hisI (Arad_2477).
Step 4: 5-(5-Phospho-D-ribosylaminoformimino)-1-(5-phosphoribosyl)-imidazole-4-carboxamide <=> N-(5'-Phospho-D-1'-ribulosylformimino)-5-amino-1-(5''-phospho-D-ribosyl)-4-imidazolecarboxamide (R04640, EC 5.3.1.16). Catalysed by phosphoribosylformimino-5-aminoimidazole carboxamide ribotide isomerase: hisA (Arad_0056).
Step 5: N-(5'-Phospho-D-1'-ribulosylformimino)-5-amino-1-(5''-phospho-D-ribosyl)-4-imidazolecarboxamide <=> D-erythro-1-(Imidazol-4-yl)glycerol 3-phosphate. N-(5'-Phospho-D-1'-ribulosylformimino)-5-amino-1-(5''-phospho-D-ribosyl)-4-imidazolecarboxamide + L-Glutamine <=> D-erythro-1-(Imidazol-4-yl)glycerol 3-phosphate + 1-(5'-Phosphoribosyl)-5-amino-4-imidazolecarboxamide + L-Glutamate (R04558, EC 4.3.2.10). Catalysed by imidazole glycerol-phosphate synthase subunit HisF: hisF (Arad_0055); imidazole glycerol-phosphate synthase subunit HisH: hisH (Arad_0057).
Step 6: D-erythro-1-(Imidazol-4-yl)glycerol 3-phosphate <=> 3-(Imidazol-4-yl)-2-oxopropyl phosphate. D-erythro-1-(Imidazol-4-yl)glycerol 3-phosphate <=> 3-(Imidazol-4-yl)-2-oxopropyl phosphate + H2O (R03457, EC 4.2.1.19). Catalysed by imidazoleglycerol-phosphate dehydratase: hisB (Arad_0060).
Step 7: 3-(Imidazol-4-yl)-2-oxopropyl phosphate <=> L-Histidinol phosphate. L-Histidinol phosphate + 2-Oxoglutarate <=> 3-(Imidazol-4-yl)-2-oxopropyl phosphate + L-Glutamate (R03243, EC 2.6.1.9). Catalysed by histidinol-phosphate aminotransferase: hisC (Arad_1547), hisC (Arad_4217).
Step 8: L-Histidinol phosphate <=> L-Histidinol. L-Histidinol phosphate + H2O <=> L-Histidinol + Orthophosphate (R03013, EC 3.1.3.15). Catalysed by histidinol-phosphatase (PHP family): Arad_7540; histidinol-phosphatase: Arad_3852, Arad_9808.
Step 9: L-Histidinol <=> L-Histidinal. L-Histidinol + NAD+ <=> L-Histidinal + NADH + H+ (R03012, EC 1.1.1.23). Catalysed by histidinol dehydrogenase: hisD (Arad_4040).
Step 10: L-Histidinal <=> L-Histidine. L-Histidinal + H2O + NAD+ <=> L-Histidine + NADH + H+ (R01163, EC 1.1.1.23). Catalysed by histidinol dehydrogenase: hisD.

[Lysine biosynthesis, succinyl-DAP pathway, aspartate => lysine (module M00016, complete in this genome)]
Step 1: L-Aspartate <=> 4-Phospho-L-aspartate. ATP + L-Aspartate <=> ADP + 4-Phospho-L-aspartate (R00480, EC 2.7.2.4). Catalysed by aspartate kinase: lysC (Arad_4131).
Step 2: 4-Phospho-L-aspartate <=> L-Aspartate 4-semialdehyde. L-Aspartate 4-semialdehyde + Orthophosphate + NADP+ <=> 4-Phospho-L-aspartate + NADPH + H+ (R02291, EC 1.2.1.11). Catalysed by aspartate-semialdehyde dehydrogenase: asd (Arad_4918).
Step 3: L-Aspartate 4-semialdehyde <=> (2S,4S)-4-Hydroxy-2,3,4,5-tetrahydrodipicolinate. L-Aspartate 4-semialdehyde + Pyruvate <=> (2S,4S)-4-Hydroxy-2,3,4,5-tetrahydrodipicolinate + H2O (R10147, EC 4.3.3.7). Catalysed by 4-hydroxy-tetrahydrodipicolinate synthase: dapAch2 (Arad_1582), dapA (Arad_2030), dapAch1 (Arad_7124), dapAch2 (Arad_7654), dapAf2 (Arad_7746), dapAf3 (Arad_8142), dapAb (Arad_8792), dapA (Arad_9608), dapAch1 (Arad_9769), dapAf1 (Arad_9781).
Step 4: (2S,4S)-4-Hydroxy-2,3,4,5-tetrahydrodipicolinate <=> 2,3,4,5-Tetrahydrodipicolinate. 2,3,4,5-Tetrahydrodipicolinate + NAD+ + H2O <=> (2S,4S)-4-Hydroxy-2,3,4,5-tetrahydrodipicolinate + NADH + H+ (R04198, EC 1.17.1.8). Catalysed by 4-hydroxy-tetrahydrodipicolinate reductase: dapB1 (Arad_0295). Alternatively: 2,3,4,5-Tetrahydrodipicolinate + NADP+ + H2O <=> (2S,4S)-4-Hydroxy-2,3,4,5-tetrahydrodipicolinate + NADPH + H+ (R04199, EC 1.17.1.8). Catalysed by 4-hydroxy-tetrahydrodipicolinate reductase: dapB1.
Step 5: 2,3,4,5-Tetrahydrodipicolinate <=> N-Succinyl-2-L-amino-6-oxoheptanedioate. Succinyl-CoA + 2,3,4,5-Tetrahydrodipicolinate + H2O <=> CoA + N-Succinyl-2-L-amino-6-oxoheptanedioate (R04365, EC 2.3.1.117). Catalysed by 2,3,4,5-tetrahydropyridine-2,6-dicarboxylate N-succinyltransferase: dapD (Arad_0685).
Step 6: N-Succinyl-2-L-amino-6-oxoheptanedioate <=> N-Succinyl-LL-2,6-diaminoheptanedioate. N-Succinyl-LL-2,6-diaminoheptanedioate + 2-Oxoglutarate <=> N-Succinyl-2-L-amino-6-oxoheptanedioate + L-Glutamate (R04475, EC 2.6.1.17). Catalysed by acetylornithine/N-succinyldiaminopimelate aminotransferase: argD1 (Arad_0775).
Step 7: N-Succinyl-LL-2,6-diaminoheptanedioate <=> LL-2,6-Diaminoheptanedioate. N-Succinyl-LL-2,6-diaminoheptanedioate + H2O <=> Succinate + LL-2,6-Diaminoheptanedioate (R02734, EC 3.5.1.18). Catalysed by succinyl-diaminopimelate desuccinylase: dapE2 (Arad_0684), argE (Arad_7098), argE (Arad_8269).
Step 8: LL-2,6-Diaminoheptanedioate <=> meso-2,6-Diaminoheptanedioate (R02735, EC 5.1.1.7). Catalysed by diaminopimelate epimerase: dapF (Arad_4405).
Step 9: meso-2,6-Diaminoheptanedioate <=> L-Lysine. meso-2,6-Diaminoheptanedioate <=> L-Lysine + CO2 (R00451, EC 4.1.1.20). Catalysed by diaminopimelate decarboxylase: lysA (Arad_4200), lysA (Arad_8234).

[Deoxyribonucleotide biosynthesis, ADP/GDP/CDP/UDP => dATP/dGTP/dCTP/dUTP (module M00053, complete in this genome)]
Step 1: ADP <=> dADP. dADP + Thioredoxin disulfide + H2O <=> Thioredoxin + ADP (R02017, EC 1.17.4.1). Catalysed by ribonucleoside-diphosphate reductase alpha chain: Arad_2051, Arad_8250; ribonucleoside-diphosphate reductase beta chain: nrdF (Arad_8249).
Step 2: dADP <=> dATP. ATP + dADP <=> ADP + dATP (R01137, EC 2.7.4.6). Catalysed by nucleoside-diphosphate kinase: ndk (Arad_1702).
Step 3: New starting compound: GDP <=> dGDP. dGDP + Thioredoxin disulfide + H2O <=> GDP + Thioredoxin (R02019, EC 1.17.4.1). Catalysed by ribonucleoside-diphosphate reductase alpha chain: Arad_2051, Arad_8250; ribonucleoside-diphosphate reductase beta chain: nrdF.
Step 4: dGDP <=> dGTP. ATP + dGDP <=> ADP + dGTP (R01857, EC 2.7.4.6). Catalysed by nucleoside-diphosphate kinase: ndk.
Step 5: New starting compound: CDP <=> dCDP. dCDP + Thioredoxin disulfide + H2O <=> Thioredoxin + CDP (R02024, EC 1.17.4.1). Catalysed by ribonucleoside-diphosphate reductase alpha chain: Arad_2051, Arad_8250; ribonucleoside-diphosphate reductase beta chain: nrdF.
Step 6: dCDP <=> dCTP. ATP + dCDP <=> ADP + dCTP (R02326, EC 2.7.4.6). Catalysed by nucleoside-diphosphate kinase: ndk.
Step 7: New starting compound: UDP <=> dUDP. dUDP + Thioredoxin disulfide + H2O <=> Thioredoxin + UDP (R02018, EC 1.17.4.1). Catalysed by ribonucleoside-diphosphate reductase alpha chain: Arad_2051, Arad_8250; ribonucleoside-diphosphate reductase beta chain: nrdF.
Step 8: dUDP <=> dUTP. ATP + dUDP <=> ADP + dUTP (R02331, EC 2.7.4.6). Catalysed by nucleoside-diphosphate kinase: ndk.

[Benzoate degradation, benzoate => catechol / methylbenzoate => methylcatechol (module M00551, complete in this genome)]
Step 1: Benzoate <=> (1R,6S)-1,6-Dihydroxycyclohexa-2,4-diene-1-carboxylate. Benzoate + NADH + H+ + Oxygen <=> (1R,6S)-1,6-Dihydroxycyclohexa-2,4-diene-1-carboxylate + NAD+ (R05621, EC 1.14.12.10). Catalysed by benzoate/toluate 1,2-dioxygenase subunit alpha: Arad_12209; benzoate/toluate 1,2-dioxygenase subunit beta: Arad_12208; benzoate/toluate 1,2-dioxygenase reductase component: Arad_12207.
Step 2: (1R,6S)-1,6-Dihydroxycyclohexa-2,4-diene-1-carboxylate <=> Catechol. (1R,6S)-1,6-Dihydroxycyclohexa-2,4-diene-1-carboxylate + NAD+ <=> Catechol + NADH + CO2 + H+ (R00813, EC 1.3.1.25). Catalysed by dihydroxycyclohexadiene carboxylate dehydrogenase: Arad_12206.
Step 3: New starting compound: Toluate <=> cis-1,2-Dihydroxy-4-methylcyclohexa-3,5-diene-1-carboxylate. Toluate + Oxygen + NADH + H+ <=> cis-1,2-Dihydroxy-4-methylcyclohexa-3,5-diene-1-carboxylate + NAD+ (R05290, EC 1.14.12.-). Catalysed by benzoate/toluate 1,2-dioxygenase subunit alpha: Arad_12209; benzoate/toluate 1,2-dioxygenase subunit beta: Arad_12208; benzoate/toluate 1,2-dioxygenase reductase component: Arad_12207.
Step 4: cis-1,2-Dihydroxy-4-methylcyclohexa-3,5-diene-1-carboxylate <=> 4-Methylcatechol. cis-1,2-Dihydroxy-4-methylcyclohexa-3,5-diene-1-carboxylate + NAD+ <=> 4-Methylcatechol + CO2 + NADH + H+ (R05292, EC 1.3.1.67). Catalysed by dihydroxycyclohexadiene carboxylate dehydrogenase: Arad_12206.
Step 5: New starting compound: o-Toluate <=> 1,2-Dihydroxy-6-methylcyclohexa-3,5-dienecarboxylate. o-Toluate + Oxygen + NADH + H+ <=> 1,2-Dihydroxy-6-methylcyclohexa-3,5-dienecarboxylate + NAD+ (R05428, EC 1.14.12.-). Catalysed by benzoate/toluate 1,2-dioxygenase subunit alpha: Arad_12209; benzoate/toluate 1,2-dioxygenase subunit beta: Arad_12208; benzoate/toluate 1,2-dioxygenase reductase component: Arad_12207.
Step 6: 1,2-Dihydroxy-6-methylcyclohexa-3,5-dienecarboxylate <=> 2,3-Dihydroxytoluene. 1,2-Dihydroxy-6-methylcyclohexa-3,5-dienecarboxylate + NAD+ <=> 2,3-Dihydroxytoluene + NADH + CO2 + H+ (R05314, EC 1.3.1.68). Catalysed by dihydroxycyclohexadiene carboxylate dehydrogenase: Arad_12206.
Step 7: New starting compound: m-Methylbenzoate <=> 1,6-Dihydroxy-5-methylcyclohexa-2,4-dienecarboxylate. m-Methylbenzoate + NADH + Oxygen + H+ <=> 1,6-Dihydroxy-5-methylcyclohexa-2,4-dienecarboxylate + NAD+ (R05665, EC 1.14.12.-). Catalysed by benzoate/toluate 1,2-dioxygenase subunit alpha: Arad_12209; benzoate/toluate 1,2-dioxygenase subunit beta: Arad_12208; benzoate/toluate 1,2-dioxygenase reductase component: Arad_12207.
Step 8: 1,6-Dihydroxy-5-methylcyclohexa-2,4-dienecarboxylate <=> 2,3-Dihydroxytoluene. 1,6-Dihydroxy-5-methylcyclohexa-2,4-dienecarboxylate + NAD+ <=> 2,3-Dihydroxytoluene + CO2 + NADH + H+ (R05309, EC 1.3.1.-). Catalysed by dihydroxycyclohexadiene carboxylate dehydrogenase: Arad_12206.

[Shikimate pathway, phosphoenolpyruvate + erythrose-4P => chorismate (module M00022, complete in this genome)]
Step 1: Phosphoenolpyruvate + D-Erythrose 4-phosphate <=> 2-Dehydro-3-deoxy-D-arabino-heptonate 7-phosphate. Phosphoenolpyruvate + D-Erythrose 4-phosphate + H2O <=> 2-Dehydro-3-deoxy-D-arabino-heptonate 7-phosphate + Orthophosphate (R01826, EC 2.5.1.54). Catalysed by 3-deoxy-7-phosphoheptulonate synthase: Arad_1335, Arad_2682.
Step 2: 2-Dehydro-3-deoxy-D-arabino-heptonate 7-phosphate <=> 3-Dehydroquinate. 2-Dehydro-3-deoxy-D-arabino-heptonate 7-phosphate <=> 3-Dehydroquinate + Orthophosphate (R03083, EC 4.2.3.4). Catalysed by 3-dehydroquinate synthase: aroB (Arad_4234).
Step 3: 3-Dehydroquinate <=> 3-Dehydroshikimate. 3-Dehydroquinate <=> 3-Dehydroshikimate + H2O (R03084, EC 4.2.1.10). Catalysed by 3-dehydroquinate dehydratase II: aroQ (Arad_1928), aroQ (Arad_8201).
Step 4: 3-Dehydroshikimate <=> Shikimate. Shikimate + NADP+ <=> 3-Dehydroshikimate + NADPH + H+ (R02413, EC 1.1.1.25). Catalysed by shikimate dehydrogenase: aroEch1 (Arad_0002).
Step 5: Shikimate <=> Shikimate 3-phosphate. ATP + Shikimate <=> ADP + Shikimate 3-phosphate (R02412, EC 2.7.1.71). Catalysed by shikimate kinase: aroK (Arad_4236).
Step 6: Shikimate 3-phosphate <=> 5-O-(1-Carboxyvinyl)-3-phosphoshikimate. Phosphoenolpyruvate + Shikimate 3-phosphate <=> Orthophosphate + 5-O-(1-Carboxyvinyl)-3-phosphoshikimate (R03460, EC 2.5.1.19). Catalysed by 3-phosphoshikimate 1-carboxyvinyltransferase: aroA (Arad_0144), aroA (Arad_1151).
Step 7: 5-O-(1-Carboxyvinyl)-3-phosphoshikimate <=> Chorismate. 5-O-(1-Carboxyvinyl)-3-phosphoshikimate <=> Chorismate + Orthophosphate (R01714, EC 4.2.3.5). Catalysed by chorismate synthase: aroC (Arad_1213).

[UDP-MurNAc biosynthesis, Fru-6P => UDP-MurNAc (module M00995, complete in this genome)]
Step 1: D-Fructose 6-phosphate <=> D-Glucosamine 6-phosphate. L-Glutamine + D-Fructose 6-phosphate <=> L-Glutamate + D-Glucosamine 6-phosphate (R00768, EC 2.6.1.16). Catalysed by glutamine---fructose-6-phosphate transaminase (isomerizing): glmS (Arad_2357), glmS2 (Arad_4652).
Step 2: D-Glucosamine 6-phosphate <=> alpha-D-Glucosamine 1-phosphate. alpha-D-Glucosamine 1-phosphate <=> D-Glucosamine 6-phosphate (R02060, EC 5.4.2.10). Catalysed by phosphoglucosamine mutase: glmM (Arad_3674).
Step 3: alpha-D-Glucosamine 1-phosphate <=> N-Acetyl-alpha-D-glucosamine 1-phosphate. Acetyl-CoA + alpha-D-Glucosamine 1-phosphate <=> CoA + N-Acetyl-alpha-D-glucosamine 1-phosphate (R05332, EC 2.3.1.157). Catalysed by bifunctional UDP-N-acetylglucosamine pyrophosphorylase / glucosamine-1-phosphate N-acetyltransferase: glmU (Arad_2356).
Step 4: N-Acetyl-alpha-D-glucosamine 1-phosphate <=> UDP-N-acetyl-alpha-D-glucosamine. UTP + N-Acetyl-alpha-D-glucosamine 1-phosphate <=> Diphosphate + UDP-N-acetyl-alpha-D-glucosamine (R00416, EC 2.7.7.23). Catalysed by bifunctional UDP-N-acetylglucosamine pyrophosphorylase / glucosamine-1-phosphate N-acetyltransferase: glmU.
Step 5: UDP-N-acetyl-alpha-D-glucosamine <=> UDP-N-acetyl-3-(1-carboxyvinyl)-D-glucosamine. Phosphoenolpyruvate + UDP-N-acetyl-alpha-D-glucosamine <=> UDP-N-acetyl-3-(1-carboxyvinyl)-D-glucosamine + Orthophosphate (R00660, EC 2.5.1.7). Catalysed by UDP-N-acetylglucosamine 1-carboxyvinyltransferase: Arad_12092, murA (Arad_4043), murA (Arad_8934).
Step 6: UDP-N-acetyl-3-(1-carboxyvinyl)-D-glucosamine <=> UDP-N-acetylmuramate. UDP-N-acetylmuramate + NAD+ <=> UDP-N-acetyl-3-(1-carboxyvinyl)-D-glucosamine + NADH + H+ (R03191, EC 1.3.1.98). Catalysed by UDP-N-acetylmuramate dehydrogenase: murB (Arad_2994). Alternatively: UDP-N-acetylmuramate + NADP+ <=> UDP-N-acetyl-3-(1-carboxyvinyl)-D-glucosamine + NADPH + H+ (R03192, EC 1.3.1.98). Catalysed by UDP-N-acetylmuramate dehydrogenase: murB.

[Tryptophan biosynthesis, chorismate => tryptophan (module M00023, complete in this genome)]
Step 1: Chorismate <=> Anthranilate. Chorismate + Ammonia <=> Anthranilate + Pyruvate + H2O (R00985, EC 4.1.3.27). Catalysed by anthranilate synthase: trpE (Arad_3255). Alternatively: Chorismate + L-Glutamine <=> Anthranilate + Pyruvate + L-Glutamate (R00986, EC 4.1.3.27). Catalysed by anthranilate synthase: trpE.
Step 2: Anthranilate <=> N-(5-Phospho-D-ribosyl)anthranilate. N-(5-Phospho-D-ribosyl)anthranilate + Diphosphate <=> Anthranilate + 5-Phospho-alpha-D-ribose 1-diphosphate (R01073, EC 2.4.2.18). Catalysed by anthranilate phosphoribosyltransferase: trpD (Arad_2437).
Step 3: N-(5-Phospho-D-ribosyl)anthranilate <=> 1-(2-Carboxyphenylamino)-1-deoxy-D-ribulose 5-phosphate (R03509, EC 5.3.1.24). Catalysed by phosphoribosylanthranilate isomerase: trpF (Arad_0024).
Step 4: 1-(2-Carboxyphenylamino)-1-deoxy-D-ribulose 5-phosphate <=> Indoleglycerol phosphate. 1-(2-Carboxyphenylamino)-1-deoxy-D-ribulose 5-phosphate <=> Indoleglycerol phosphate + CO2 + H2O (R03508, EC 4.1.1.48). Catalysed by indole-3-glycerol phosphate synthase: trpC (Arad_2438).
Step 5: Indoleglycerol phosphate <=> L-Tryptophan. L-Serine + Indoleglycerol phosphate <=> L-Tryptophan + D-Glyceraldehyde 3-phosphate + H2O (R02722, EC 4.2.1.20). Catalysed by tryptophan synthase alpha chain: trpf (Arad_0028); tryptophan synthase beta chain: trpB (Arad_0026).

[Ornithine biosynthesis, glutamate => ornithine (module M00028, complete in this genome)]
Step 1: L-Glutamate <=> N-Acetyl-L-glutamate. Acetyl-CoA + L-Glutamate <=> CoA + N-Acetyl-L-glutamate (R00259, EC 2.3.1.1). Catalysed by glutamate N-acetyltransferase / amino-acid N-acetyltransferase: argJ (Arad_4154).
Step 2: N-Acetyl-L-glutamate <=> N-Acetyl-L-glutamate 5-phosphate. ATP + N-Acetyl-L-glutamate <=> ADP + N-Acetyl-L-glutamate 5-phosphate (R02649, EC 2.7.2.8). Catalysed by acetylglutamate kinase: argB (Arad_0695).
Step 3: N-Acetyl-L-glutamate 5-phosphate <=> N-Acetyl-L-glutamate 5-semialdehyde. N-Acetyl-L-glutamate 5-semialdehyde + Orthophosphate + NADP+ <=> N-Acetyl-L-glutamate 5-phosphate + NADPH + H+ (R03443, EC 1.2.1.38). Catalysed by N-acetyl-gamma-glutamyl-phosphate reductase: argC (Arad_1804).
Step 4: N-Acetyl-L-glutamate 5-semialdehyde <=> N-Acetylornithine. N-Acetylornithine + 2-Oxoglutarate <=> N-Acetyl-L-glutamate 5-semialdehyde + L-Glutamate (R02283, EC 2.6.1.11). Catalysed by acetylornithine/N-succinyldiaminopimelate aminotransferase: argD1.
Step 5: N-Acetylornithine <=> L-Ornithine. N-Acetylornithine + H2O <=> Acetate + L-Ornithine (R00669, EC 3.5.1.16). Catalysed by acetylornithine deacetylase: Arad_8263, argE (Arad_9165), argE (Arad_9828). Alternatively: N-Acetylornithine + L-Glutamate <=> L-Ornithine + N-Acetyl-L-glutamate (R02282, EC 2.3.1.35). Catalysed by glutamate N-acetyltransferase / amino-acid N-acetyltransferase: argJ.

[Pyrimidine degradation, uracil => beta-alanine, thymine => 3-aminoisobutanoate (module M00046, complete in this genome)]
Step 1: Uracil <=> 5,6-Dihydrouracil. 5,6-Dihydrouracil + NAD+ <=> Uracil + NADH + H+ (R00977, EC 1.3.1.1). Catalysed by dihydropyrimidine dehydrogenase (NAD+) subunit PreT: Arad_3439; dihydropyrimidine dehydrogenase (NAD+) subunit PreA: Arad_3441.
Step 2: 5,6-Dihydrouracil <=> 3-Ureidopropionate. 5,6-Dihydrouracil + H2O <=> 3-Ureidopropionate (R02269, EC 3.5.2.2). Catalysed by dihydropyrimidinase: hydA (Arad_3447), hydA (Arad_9605).
Step 3: 3-Ureidopropionate <=> beta-Alanine. 3-Ureidopropionate + H2O <=> beta-Alanine + CO2 + Ammonia (R00905, EC 3.5.1.6). Catalysed by beta-ureidopropionase / N-carbamoyl-L-amino-acid hydrolase: Arad_0590, amaB (Arad_3446), amaB (Arad_7235), Arad_7973, amaB (Arad_9789).
Step 4: New starting compound: Thymine <=> (R)-5,6-Dihydrothymine. (R)-5,6-Dihydrothymine + NAD+ <=> Thymine + NADH + H+ (R11026, EC 1.3.1.1). Catalysed by dihydropyrimidine dehydrogenase (NAD+) subunit PreT: Arad_3439; dihydropyrimidine dehydrogenase (NAD+) subunit PreA: Arad_3441.
Step 5: (R)-5,6-Dihydrothymine <=> (R)-3-Ureidoisobutyrate. (R)-5,6-Dihydrothymine + H2O <=> (R)-3-Ureidoisobutyrate (R03055, EC 3.5.2.2). Catalysed by dihydropyrimidinase: hydA.
Step 6: (R)-3-Ureidoisobutyrate <=> (R)-3-Amino-2-methylpropanoate. (R)-3-Ureidoisobutyrate + H2O <=> (R)-3-Amino-2-methylpropanoate + CO2 + Ammonia (R04666, EC 3.5.1.6). Catalysed by beta-ureidopropionase / N-carbamoyl-L-amino-acid hydrolase: Arad_0590, amaB, Arad_7973.

[Glyoxylate cycle (module M00012, complete in this genome)]
Step 1: Acetyl-CoA + Oxaloacetate <=> Citrate. Reaction R00351 (gltA, cisZ, Arad_2446), as in step 1 of module M00009.
Step 2: Citrate <=> cis-Aconitate. Reaction R01325 (acnA), as in step 2 of module M00009.
Step 3: cis-Aconitate <=> Isocitrate. Reaction R01900 (acnA), as in step 2 of module M00009.
Step 4: Isocitrate <=> Glyoxylate. Isocitrate <=> Succinate + Glyoxylate (R00479, EC 4.1.3.1). Catalysed by isocitrate/methylisocitrate lyase: aceA (Arad_8429).
Step 5: Acetyl-CoA + Glyoxylate <=> (S)-Malate. (S)-Malate + CoA <=> Acetyl-CoA + H2O + Glyoxylate (R00472, EC 2.3.3.9). Catalysed by malate synthase: glcB (Arad_0071).
Step 6: (S)-Malate <=> Oxaloacetate. Reaction R00342 (mdh), as in step 10 of module M00009.

[Glycolysis, core module involving three-carbon compounds (module M00002, complete in this genome)]
Step 1: Glycerone phosphate <=> D-Glyceraldehyde 3-phosphate. D-Glyceraldehyde 3-phosphate <=> Glycerone phosphate (R01015, EC 5.3.1.1). Catalysed by triosephosphate isomerase (TIM): tpiA (Arad_2459), tpiA (Arad_8178).
Step 2: D-Glyceraldehyde 3-phosphate <=> 3-Phospho-D-glyceroyl phosphate. D-Glyceraldehyde 3-phosphate + Orthophosphate + NAD+ <=> 3-Phospho-D-glyceroyl phosphate + NADH + H+ (R01061, EC 1.2.1.12). Catalysed by glyceraldehyde 3-phosphate dehydrogenase (phosphorylating): gap (Arad_3729).
Step 3: 3-Phospho-D-glyceroyl phosphate <=> 3-Phospho-D-glycerate. ATP + 3-Phospho-D-glycerate <=> ADP + 3-Phospho-D-glyceroyl phosphate (R01512, EC 2.7.2.3). Catalysed by phosphoglycerate kinase: pgk (Arad_3732).
Step 4: 3-Phospho-D-glycerate <=> 2-Phospho-D-glycerate. 2-Phospho-D-glycerate <=> 3-Phospho-D-glycerate (R01518, EC 5.4.2.11). Catalysed by 2,3-bisphosphoglycerate-dependent phosphoglycerate mutase: gpmA (Arad_0294), Arad_9475.
Step 5: 2-Phospho-D-glycerate <=> Phosphoenolpyruvate. 2-Phospho-D-glycerate <=> Phosphoenolpyruvate + H2O (R00658, EC 4.2.1.11). Catalysed by enolase 1/2/3: eno (Arad_2243).
Step 6: Phosphoenolpyruvate <=> Pyruvate. ATP + Pyruvate <=> ADP + Phosphoenolpyruvate (R00200, EC 2.7.1.40). Catalysed by pyruvate kinase: agnE2 (Arad_15026), pyk (Arad_3783).

[Threonine biosynthesis, aspartate => homoserine => threonine (module M00018, complete in this genome)]
Step 1: L-Aspartate <=> 4-Phospho-L-aspartate. Reaction R00480 (lysC), as in step 1 of module M00016.
Step 2: 4-Phospho-L-aspartate <=> L-Aspartate 4-semialdehyde. Reaction R02291 (asd), as in step 2 of module M00016.
Step 3: L-Aspartate 4-semialdehyde <=> L-Homoserine. L-Homoserine + NAD+ <=> L-Aspartate 4-semialdehyde + NADH + H+ (R01773, EC 1.1.1.3). Catalysed by homoserine dehydrogenase: thrA (Arad_2162). Alternatively: L-Homoserine + NADP+ <=> L-Aspartate 4-semialdehyde + NADPH + H+ (R01775, EC 1.1.1.3). Catalysed by homoserine dehydrogenase: thrA.
Step 4: L-Homoserine <=> O-Phospho-L-homoserine. ATP + L-Homoserine <=> ADP + O-Phospho-L-homoserine (R01771, EC 2.7.1.39). Catalysed by homoserine kinase type II: thrB (Arad_1245).
Step 5: O-Phospho-L-homoserine <=> L-Threonine. O-Phospho-L-homoserine + H2O <=> L-Threonine + Orthophosphate (R01466, EC 4.2.3.1). Catalysed by threonine synthase: thrC (Arad_1264).

[Pyrimidine deoxyribonucleotide biosynthesis, UDP => dTTP (module M00938, complete in this genome)]
Step 1: UDP <=> dUDP. Reaction R02018 (Arad_2051, Arad_8250, nrdF), as in step 7 of module M00053.
Step 2: dUDP <=> dUTP. Reaction R02331 (ndk), as in step 8 of module M00053.
Step 3: dUTP <=> dUMP. dUTP + H2O <=> dUMP + Diphosphate (R02100, EC 3.6.1.23). Catalysed by dUTP diphosphatase: dut (Arad_0561).
Step 4: dUMP <=> dTMP. dUMP + 5,10-Methylenetetrahydrofolate <=> Dihydrofolate + dTMP (R02101, EC 2.1.1.45). Catalysed by thymidylate synthase: thyA (Arad_2934).
Step 5: dTMP <=> dTDP. ATP + dTMP <=> ADP + dTDP (R02094, EC 2.7.4.9). Catalysed by dTMP kinase: tmk (Arad_2423).
Step 6: dTDP <=> dTTP. ATP + dTDP <=> ADP + dTTP (R02093, EC 2.7.4.6). Catalysed by nucleoside-diphosphate kinase: ndk.

[Betaine degradation, bacteria, betaine => pyruvate (module M00975, complete in this genome)]
Step 1: Betaine <=> N,N-Dimethylglycine. Betaine + NADH + H+ + Oxygen <=> N,N-Dimethylglycine + NAD+ + Formaldehyde + H2O (R13016, EC 1.14.13.251). Catalysed by glycine betaine monooxygenase A: Arad_1180; glycine betaine monooxygenase B: Arad_1182.
Step 2: N,N-Dimethylglycine <=> Sarcosine. N,N-Dimethylglycine + Tetrahydrofolate + Electron-transferring flavoprotein <=> Sarcosine + 5,10-Methylenetetrahydrofolate + Reduced electron-transferring flavoprotein (R01565, EC 1.5.8.4). Catalysed by dimethylglycine dehydrogenase: Arad_3491, Arad_7067.
Step 3: Sarcosine <=> Glycine. Sarcosine + H2O + Oxygen <=> Glycine + Formaldehyde + Hydrogen peroxide (R00610, EC 1.5.3.1). Catalysed by sarcosine oxidase, subunit alpha: soxAch (Arad_3878); sarcosine oxidase, subunit beta: soxBch (Arad_3882); sarcosine oxidase, subunit delta: soxDch (Arad_3879); sarcosine oxidase, subunit gamma: soxGch (Arad_3877). Alternatively: Sarcosine + Tetrahydrofolate + Oxygen <=> Glycine + 5,10-Methylenetetrahydrofolate + Hydrogen peroxide (R12967, EC 1.5.3.24). Catalysed by sarcosine oxidase, subunit alpha: soxAch; sarcosine oxidase, subunit beta: soxBch; sarcosine oxidase, subunit delta: soxDch; sarcosine oxidase, subunit gamma: soxGch.
Step 4: Glycine <=> L-Serine. 5,10-Methylenetetrahydrofolate + Glycine + H2O <=> Tetrahydrofolate + L-Serine (R00945, EC 2.1.2.1). Catalysed by glycine hydroxymethyltransferase: glyA (Arad_1752).
Step 5: L-Serine <=> Pyruvate. L-Serine <=> Pyruvate + Ammonia (R00220, EC 4.3.1.17, 4.3.1.19). Catalysed by L-serine dehydratase: sdaA (Arad_2497); threonine dehydratase: ilvA (Arad_2061), Arad_3781, Arad_4426.

[Adenine ribonucleotide degradation, AMP => Urate (module M00958, complete in this genome)]
Step 1: AMP <=> IMP. Reaction R00181. No gene is listed for this step.
Step 2: IMP <=> Inosine. IMP + H2O <=> Inosine + Orthophosphate (R01126, EC 3.1.3.5). Catalysed by 5'/3'-nucleotidase: surE (Arad_2132); 5'-nucleotidase / UDP-sugar diphosphatase: Arad_3820.
Step 3: From the substrate of step 1: AMP <=> Adenosine. AMP + H2O <=> Adenosine + Orthophosphate (R00183, EC 3.1.3.5). Catalysed by 5'/3'-nucleotidase: surE; 5'-nucleotidase / UDP-sugar diphosphatase: Arad_3820.
Step 4: Adenosine <=> Inosine. Adenosine + H2O <=> Inosine + Ammonia (R01560, EC 3.5.4.4). Catalysed by adenosine deaminase: add (Arad_0352); purine-nucleoside/S-methyl-5'-thioadenosine phosphorylase / adenosine deaminase: Arad_3179.
Step 5: Inosine <=> Hypoxanthine. Inosine + Orthophosphate <=> Hypoxanthine + alpha-D-Ribose 1-phosphate (R01863, EC 2.4.2.1). Catalysed by purine-nucleoside phosphorylase: Arad_0344; purine-nucleoside/S-methyl-5'-thioadenosine phosphorylase / adenosine deaminase: Arad_3179.
Step 6: Hypoxanthine <=> Xanthine. Hypoxanthine + NAD+ + H2O <=> Xanthine + NADH + H+ (R01768, EC 1.17.1.4). Catalysed by xanthine dehydrogenase YagR molybdenum-binding subunit: Arad_4584, Arad_7431; xanthine dehydrogenase YagS FAD-binding subunit: Arad_4585, Arad_7432; xanthine dehydrogenase small subunit: xdhA (Arad_3312); xanthine dehydrogenase large subunit: xdhB (Arad_3313); xanthine dehydrogenase YagT iron-sulfur-binding subunit: xdhA (Arad_4586), Arad_7433.
Step 7: Xanthine <=> Urate. Xanthine + NAD+ + H2O <=> Urate + NADH + H+ (R02103, EC 1.17.1.4). Catalysed by xanthine dehydrogenase YagR molybdenum-binding subunit: Arad_4584, Arad_7431; xanthine dehydrogenase YagS FAD-binding subunit: Arad_4585, Arad_7432; xanthine dehydrogenase small subunit: xdhA; xanthine dehydrogenase large subunit: xdhB; xanthine dehydrogenase YagT iron-sulfur-binding subunit: xdhA, Arad_7433.
